Organism: Saccharomyces cerevisiae S288C
Source: YMDB

Reactions of these enzymes among the pathway's metabolites
1. PA(10:0/15:1(9Z)) + Hydrogen Ion + Cytidine triphosphate => Pyrophosphate + CDP-DG(10:0/15:1(9Z)); enzyme: Phosphatidate cytidylyltransferase (CDS1), Phosphatidate cytidylyltransferase, mitochondrial (TAM41)
2. CDP-DG(10:0/15:1(9Z)) + Glycerol 3-phosphate => PGP(16:0/16:0) + Hydrogen Ion + Cytidine monophosphate; enzyme: CDP-diacylglycerol--glycerol-3-phosphate 3-phosphatidyltransferase (PGS1)
3. PGP(16:0/16:0) + water => phosphate + PG(16:0/16:0); enzyme: Phosphatidylglycerophosphatase GEP4, mitochondrial (GEP4)
4. PG(16:0/16:0) + CDP-DG(20:1(13Z)/23:1(9Z)) => Cytidine monophosphate + Hydrogen Ion + CL(10:0/15:1(9Z)/20:1(13Z)/23:1(9Z)); enzyme: Cardiolipin synthase (CRD1)
5. CL(10:0/15:1(9Z)/20:1(13Z)/23:1(9Z)) => 1-MLCL(0:0/10:0/15:1(9Z)/20:1(13Z)); enzyme: Cld1p (N1P9W4)
6. 2-MLCL(16:0/16:0/16:0/0:0) => CL(10:0/15:1(9Z)/20:1(13Z)/23:1(9Z)); enzyme: Taz1p (N1NWI7)

Proteins
Probable 1-acyl-sn-glycerol-3-phosphate acyltransferase (SLC1, YDL052C, P33333); Glycerol-3-phosphate O-acyltransferase 1 (GPT1, YBL011W, P32784); Glycerol-3-phosphate O-acyltransferase 2 (GPT2, YKR067W, P36148); Lysophospholipid acyltransferase (ALE1, YOR175C, Q08548); CDP-diacylglycerol--glycerol-3-phosphate 3-phosphatidyltransferase (PGS1, YCL004W, P25578); Phosphatidate cytidylyltransferase (CDS1, YBR029C, P38221); Cardiolipin synthase (CRD1, YDL142C, Q07560); Lipase 5 (TGL5, YOR081C, Q12043); Lipase 4 (TGL4, YKR089C, P36165); Phosphatidylglycerophosphatase GEP4, mitochondrial (GEP4, YHR100C, P38812); Taz1p (N1NWI7); Cld1p (N1P9W4); Mitochondrial distribution and morphology protein 35 (MDM35, YKL053C-A, O60200); Mitochondrial distribution and morphology protein 10 (MDM10, YAL010C, P18409); Maintenance of mitochondrial morphology protein 1 (MMM1, YLL006W, P41800); Mitochondrial distribution and morphology protein 34 (MDM34, YGL219C, P53083); Phosphatidate cytidylyltransferase, mitochondrial (TAM41, YGR046W, P53230); Protein UPS1, mitochondrial (UPS1, YLR193C, Q05776); Lysophosphatidic acid:oleoyl-CoA acyltransferase 1 (LOA1, YPR139C, Q06508); Mitochondrial distribution and morphology protein 12 (MDM12, YOL009C, Q92328)

Metabolites
Coenzyme A; Glycerol 3-phosphate; Pyrophosphate; LPA(16:0/0:0); Cytidine triphosphate; Palmityl-CoA; Dihydroxyacetone phosphate; Cytidine monophosphate; NADPH; NADP; hexadec-2-enoyl-CoA; palmitoyl-CoA; hydron; water; phosphate; PA(16:0/16:1(9Z)); CL(10:0/15:1(9Z)/20:1(13Z)/23:1(9Z)); 1-MLCL(0:0/10:0/15:1(9Z)/20:1(13Z)); 2-MLCL(16:0/16:0/16:0/0:0); CDP-DG(10:0/15:1(9Z)); CDP-DG(20:1(13Z)/23:1(9Z)); PA(10:0/15:1(9Z)); PGP(16:0/16:0); PG(16:0/16:0); Glycerone phosphate

Pathway: Cardiolipin Biosynthesis CL(10:0/15:1(9Z)/20:1(13Z)/23:1(9Z)) (PW005135)